One subsystem of Path2Models BMID000000141650, a genome-scale metabolic model of Cyanothece sp. (strain PCC 8801): 28 reactions and 40 genes.
The model assigns no subsystems; reactions are grouped by the KEGG pathway of their KEGG reaction, so a group may be only a fragment of its pathway. Arrows are two-way because the pipeline did not curate directions.

- H2O + cis-aconitate(3-) ⇌ isocitrate(3-) in the intracellular. isocitrate hydro-lyase (cis-aconitate-forming) (EC 4.2.1.3), encoded by PCC8801_1881.
- H2O + cis-aconitate(3-) ⇌ citrate in the intracellular. citrate hydro-lyase (cis-aconitate-forming) (EC 4.2.1.3, 4.2.1.4), encoded by PCC8801_1881 or MetaCyc_GHLK_1895_MONOMER.
- H2O + acetyl-CoA(4-) + oxaloacetate ⇌ H(+) + CoA + citrate in the intracellular. acetyl-CoA:oxaloacetate C-acetyltransferase (thioester-hydrolysing) (EC 2.3.3.1, 2.3.3.3, 4.1.3.7), encoded by PCC8801_1377 or MetaCyc_GHLK_1387_MONOMER.
- H(+) + L-glutamine zwitterion + ADP + phosphate ⇌ NH4(+) + ATP + L-glutamate in the intracellular. L-Glutamate:ammonia ligase (ADP-forming) (EC 6.3.1.2), encoded by PCC8801_0808 or PCC8801_1435 or PCC8801_3446 or MetaCyc_GHLK_814_MONOMER or MetaCyc_GHLK_2391_MONOMER.
- 2-oxoglutarate + glycine ⇌ glyoxylate + L-glutamate in the intracellular. Glycine:2-oxoglutarate aminotransferase (EC 2.6.1.4, 2.6.1.44), encoded by PCC8801_3795.
- 2 H(+) + 2 reduced ferredoxin + 2-oxoglutarate + L-glutamine zwitterion ⇌ 2 oxidized ferredoxin + 2 L-glutamate in the intracellular. L-glutamate:ferredoxin oxidoreductase (transaminating) (EC 1.4.7.1), encoded by PCC8801_3730 or MetaCyc_GHLK_3778_MONOMER.
- L-serine + glyoxylate ⇌ glycine + 3-hydroxypyruvate in the intracellular. L-Serine:glyoxylate aminotransferase (EC 2.6.1.45), encoded by PCC8801_3795 or PCC8801_0756 or MetaCyc_GHLK_3527_MONOMER.
- (6R)-5,10-methylenetetrahydrofolate + H2O + glycine ⇌ L-serine + (6S)-5,6,7,8-tetrahydrofolate in the intracellular. 5,10-Methylenetetrahydrofolate:glycine hydroxymethyltransferase (EC 2.1.2.1), encoded by PCC8801_0756 or PCC8801_3824 or MetaCyc_GHLK_761_MONOMER.
- H2O + 10-formyltetrahydrofolate(2-) ⇌ H(+) + formate + (6S)-5,6,7,8-tetrahydrofolate in the intracellular. 10-Formyltetrahydrofolate amidohydrolase (EC 3.5.1.10), encoded by PCC8801_4374 or MetaCyc_GHLK_4426_MONOMER.
- H2O + N-formyl-L-aspartate(2-) ⇌ formate + L-aspartate(1-) in the intracellular. N-Formyl-L-aspartate amidohydrolase (EC 3.5.1.15, 3.5.1.8), encoded by PCC8801_0363.
- H(+) + L-kynurenine zwitterion + formate ⇌ N-formyl-L-kynurenine zwitterion + H2O in the intracellular. N-Formyl-L-kynurenine amidohydrolase (EC 3.5.1.9), encoded by PCC8801_0049.
- formate + NAD(+) ⇌ NADH(2-) + CO(2) in the intracellular. Formate:NAD+ oxidoreductase (EC 1.2.1.2), encoded by MetaCyc_GHLK_544_MONOMER.
- glycine + (6S)-5,6,7,8-tetrahydrofolate + NAD(+) ⇌ NADH(2-) + CO(2) + NH4(+) + (6R)-5,10-methylenetetrahydrofolate in the intracellular. glycine synthase (EC 1.4.4.2, 1.8.1.4, 2.1.2.10), encoded by PCC8801_1269 or PCC8801_3824 or MetaCyc_GHLK_3873_MONOMER.
- H(+) + NADH(2-) + oxaloacetate ⇌ NAD(+) + (S)-malate in the intracellular. (S)-malate:NAD+ oxidoreductase (EC 1.1.1.299, 1.1.1.37, 1.1.1.38), encoded by PCC8801_0522.
- CoA + ATP + (S)-malate ⇌ (S)-malyl-CoA + ADP + phosphate in the intracellular. (S)-Malate:CoA ligase (ADP-forming) (EC 6.2.1.9), encoded by MetaCyc_GHLK_1198_MONOMER.
- acetyl-CoA(4-) + glyoxylate ⇌ (S)-malyl-CoA in the intracellular. (3S)-3-carboxy-3-hydroxypropanoyl-CoA glyoxylate-lyase (acetyl-CoA-forming) (EC 4.1.3.24), no gene assigned.
- H2O + acetyl-CoA(4-) + glyoxylate ⇌ H(+) + CoA + (S)-malate in the intracellular. acetyl-CoA:glyoxylate C-acetyltransferase (thioester-hydrolysing, carboxymethyl-forming) (EC 2.3.3.9, 4.1.3.2), no gene assigned.
- H(+) + NADH(2-) + glyoxylate ⇌ glycolate + NAD(+) in the intracellular. Glycolate:NAD+ oxidoreductase (EC 1.1.1.26, 1.1.1.29, 1.1.1.79), encoded by PCC8801_3049 or PCC8801_0822 or PCC8801_1953 or PCC8801_1954 or MetaCyc_GHLK_3085_MONOMER.
- hydrogen peroxide + glyoxylate ⇌ glycolate + dioxygen in the intracellular. Glycolate:oxygen 2-oxidoreductase (EC 1.1.3.-, 1.1.3.15), encoded by PCC8801_0822 or PCC8801_1953 or PCC8801_1954 or PCC8801_3049.
- H2O + 2-phosphonatoglycolate(3-) ⇌ glycolate + phosphate in the intracellular. 2-Phosphoglycolate phosphohydrolase (EC 3.1.3.18), encoded by PCC8801_1831 or PCC8801_2887.
- H(+) + NADPH + glyoxylate ⇌ glycolate + NADP(+) in the intracellular. glycolate:NADP+ oxidoreductase (EC 1.1.1.26, 1.1.1.79), encoded by PCC8801_0822 or PCC8801_1953 or PCC8801_1954 or PCC8801_3049.
- AH2 + glyoxylate ⇌ glycolate + an oxidized electron acceptor in the intracellular. glycolate:acceptor 2-oxidoreductase (EC 1.1.99.14), encoded by PCC8801_0822 or PCC8801_1953 or PCC8801_1954 or PCC8801_3049.
- H(+) + 3-hydroxypyruvate + NADPH ⇌ D-glycerate + NADP(+) in the intracellular. D-Glycerate:NADP+ 2-oxidoreductase (EC 1.1.1.79, 1.1.1.81, 1.1.1.92), encoded by PCC8801_3049.
- H(+) + 3-phospho-D-glycerate + ADP ⇌ D-glycerate + ATP in the intracellular. ATP:(R)-glycerate 3-phosphotransferase (EC 2.7.1.31), encoded by PCC8801_1940 or MetaCyc_GHLK_1955_MONOMER.
- H(+) + NADH(2-) + 3-hydroxypyruvate ⇌ D-glycerate + NAD(+) in the intracellular. D-Glycerate:NAD+ 2-oxidoreductase (EC 1.1.1.26, 1.1.1.29, 1.1.1.79, 1.1.1.81), encoded by PCC8801_3049.
- 2 H(+) + 3-phospho-D-glycerate + 2-phosphonatoglycolate(3-) ⇌ D-ribulose 1,5-bisphosphate(4-) + dioxygen in the intracellular. D-Ribulose 1,5-bisphosphate oxygenase (EC 4.1.1.-, 4.1.1.39), encoded by PCC8801_1602 or PCC8801_1604 or PCC8801_0420 or PCC8801_3192 or PCC8801_3312.
- 2 H2O + dioxygen ⇌ 2 hydrogen peroxide in the intracellular. hydrogen-peroxide:hydrogen-peroxide oxidoreductase (EC 1.11.1.21, 1.11.1.6), no gene assigned.
- pyruvate + glyoxylate ⇌ 4-hydroxy-2-oxoglutarate(2-) in the intracellular. 4-hydroxy-2-oxoglutarate glyoxylate-lyase (pyruvate-forming) (EC 4.1.1.3, 4.1.2.14, 4.1.3.16), encoded by PCC8801_4339.

Subsystem: Glyoxylate and dicarboxylate metabolism